Cofactor and Prosthetic Group Metabolism in Escherichia coli (genome 562.13557)
Subsystem of BiGGr 562_13557, a genome-scale metabolic model of Escherichia coli (genome 562.13557). It holds 5 reactions and 8 genes.
The model file names no subsystems; reactions are grouped by the subsystem or pathway that their identifiers have in BiGG, VMH, KEGG or MetaCyc, so a group may be only a fragment of its pathway.

1. riboflavin synthase
   5-amino-6-(D-ribitylamino)uracil + (2S)-2-hydroxy-3-oxobutyl phosphate(2-) -> 6,7-dimethyl-8-(1-D-ribityl)lumazine + 2 water + hydrogenphosphate  (cytosol)
   Genes: CEFGEMMK_00450

2. pyridoxal kinase
   ATP(4-) + pyridoxal -> ADP(3-) + hydron + pyridoxal 5'-phosphate(2-)  (cytosol)
   Genes: CEFGEMMK_03183 or CEFGEMMK_02194

3. superoxide dismutase
   2 hydron + 2 superoxide -> hydrogen peroxide + dioxygen  (cytosol)
   Genes: CEFGEMMK_04815 or CEFGEMMK_02214 or CEFGEMMK_01148

4. hydroxyethylthiazole kinase
   5-(2-hydroxyethyl)-4-methylthiazole + ATP(4-) -> 4-methyl-5-(2-phosphonatooxyethyl)thiazole(2-) + ADP(3-) + hydron  (cytosol)
   Genes: CEFGEMMK_02798

5. phosphopantothenate-cysteine ligase
   (R)-4'-phosphonatopantothenate(3-) + CTP(4-) + L-cysteine zwitterion -> N-[(R)-4-phosphonatopantothenoyl]-L-cysteinate(3-) + cytidine 5'-monophosphate(2-) + hydron + diphosphate(3-)  (cytosol)
   Genes: CEFGEMMK_04437

Genes: CEFGEMMK_00450, CEFGEMMK_03183, CEFGEMMK_02194, CEFGEMMK_02798, CEFGEMMK_04437, CEFGEMMK_04815, CEFGEMMK_02214, CEFGEMMK_01148